Phenylalanine metabolism - Streptococcus agalactiae 2-22 (serotype Ib)
KEGG pathway sagl00360
Organism: Streptococcus agalactiae 2-22 (serotype Ib) (Prokaryotes > Bacteria > Bacilli > Streptococcus)
Derived from the reference map by orthology, which does not show that the pathway is active here.
Class: Metabolism > Amino acid metabolism

Reactions:
- (3S)-3-Hydroxyadipyl-CoA => 3-Oxoadipyl-CoA. (3S)-3-Hydroxyadipyl-CoA + NAD+ <=> 3-Oxoadipyl-CoA + NADH + H+ (R06941, EC 1.1.1.157). Catalysed by 3-hydroxybutyryl-CoA dehydrogenase: GBS222_1399.
- 2-Phenylacetamide => Phenylacetic acid. 2-Phenylacetamide + H2O <=> Phenylacetic acid + Ammonia (R02540, EC 3.5.1.4). Catalysed by amidase: GBS222_1222.
